One subsystem of Clostridium sporogenes ATCC 15579 (maitevs/proyecto_redes), a genome-scale metabolic model of Clostridium sporogenes ATCC 15579: 9 reactions and 11 genes.
The model file names no subsystems; reactions are grouped by the subsystem or pathway that their identifiers have in BiGG, VMH, KEGG or MetaCyc, so a group may be only a fragment of its pathway.

reaction | equation | compartment | EC | gene rule | PMID
Methionine Adenosyltransferase | ATP-energy + H2O + L-methionine → S-Adenosyl-L-methionine + phosphate + Diphosphate | cytosol | 2.5.1.6 | 6666666.58973.peg.751 | -
Homoserine O-succinyltransferase | L-homoserine + Succinyl-CoA → CoA + O-Succinyl-L-homoserine | cytosol | 2.3.1.46 | 6666666.58973.peg.3038 | -
O-succinylhomoserine lyase (H2S), irreversible | Hydrosulfide + O-Succinyl-L-homoserine → L-homocysteine + Succinate | cytosol | 2.5.1.-, 2.5.1.48 | 6666666.58973.peg.3036 | -
Cystathionine Beta-Synthase | L-homocysteine + L-serine → L-cystathionine + H2O | cytosol | 4.2.1.22 | 471871.7.2429_5.peg or 471871.7.2730_5.peg or 471871.7.3362_8.peg | -
Cystathionine b-lyase | L-cystathionine + H2O → L-homocysteine + Ammonium + Pyruvate | cytosol | 4.4.1.8 | 6666666.58973.peg.2940 or 6666666.58973.peg.3469 | -
Cystathionine G-Lyase | H2O + L-cystathionine → Ammonium + 2-Oxobutanoate + L-cysteine + H+ | cytosol | 4.4.1.1 | 6666666.58973.peg.1361 | -
S-ribosylhomocysteine cleavage enzyme | S-Ribosyl-L-homocysteine → 4,5-dihydroxy-2,3-pentanedione + L-homocysteine | cytosol | 4.4.1.21 | 6666666.58973.peg.1360 | -
Homoserine O-trans-acetylase | Acetyl-CoA + L-homoserine ⇌ O-Acetyl-L-homoserine + CoA | cytosol | 2.3.1.31 | 471871.7.1737.peg | -
O-acetylhomoserine (thiol)-lyase | O-Acetyl-L-homoserine + Hydrosulfide → Acetate + L-homocysteine | cytosol | 2.5.1.49 | 6666666.58973.peg.3036 | -

Genes: 6666666.58973.peg.751, 6666666.58973.peg.3036, 6666666.58973.peg.2940, 6666666.58973.peg.3469, 6666666.58973.peg.3038, 6666666.58973.peg.1361, 471871.7.2429_5.peg, 471871.7.2730_5.peg, 471871.7.3362_8.peg, 6666666.58973.peg.1360, 471871.7.1737.peg

Subsystem: Methionine Metabolism